EMBL GEMs Enterorhabdus caecimuris B7: Lysine biosynthesis
Organism: Enterorhabdus caecimuris B7
3 reactions and 1 gene.
The model file names no subsystems; reactions are grouped by the subsystem or pathway that their identifiers have in BiGG, VMH, KEGG or MetaCyc, so a group may be only a fragment of its pathway.

- Acetyl-CoA + H2O + 2,3,4,5-Tetrahydrodipicolinate => CoA + N-Acetyl-L-2-amino-6-oxopimelate in the cytosol. L-2,3,4,5-tetrahydrodipicolinate N2-acetyltransferase (EC 2.3.1.89), no gene assigned.
- L-Glutamate + N-Acetyl-L-2-amino-6-oxopimelate <=> 2-Oxoglutarate + N6-Acetyl-LL-2,6-diaminoheptanedioate in the cytosol. E N-acetyl-L,L-diaminopimelate aminotransferase (EC 2.6.1.-), encoded by C811_RS14470 [WP_016310444_1].
- H2O + N6-Acetyl-LL-2,6-diaminoheptanedioate <=> LL-2,6-Diaminoheptanedioate + Acetate in the cytosol. N-acetyl-L,L-diaminopimelate deacetylase (EC 3.5.1.47), no gene assigned.